Nucleotide metabolism in Homo sapiens
Subsystem of batch_ecHMR2 (SysBioChalmers/EnzymeConstrained_humanModels), a genome-scale metabolic model of Homo sapiens. It holds 55 reactions and 137 genes.

- ADP + H2O -> AMP + Pi in the extracellular. HMR_3999, encoded by ENTPD1 or ENTPD3 or ENTPD8.
- H2O + UTP -> Pi + UDP in the extracellular. HMR_4061, encoded by ENTPD1 or ENTPD3 or ENTPD8.
- adenosine + ATP -> ADP + AMP in the mitochondria. HMR_4083, no gene assigned.
- GTP + H2O -> GDP + Pi in the extracellular. HMR_4136, encoded by ENTPD2 or DNM2 or DNM1L or DNM1 or ENTPD1 or ENTPD3 or CANT1 or ENTPD5 or ENTPD8 or ENTPD4 or ENTPD6 or DNM3 or EEF1A2 or EFL1 or EEF1A1 or GFM2 or EEF2 or GFM1 or TUFM.
- ATP + cytidine -> ADP + CMP in the cytosol. HMR_4180, encoded by UCK1 or UCK2 or UCKL1.
- ATP + sulfate -> adenylyl sulfate + PPi in the cytosol. HMR_4185, encoded by PAPSS1 or PAPSS2.
- adenylyl sulfate + ATP -> ADP + PAPS in the cytosol. HMR_4186, encoded by PAPSS1 or PAPSS2.
- H2O + IDP -> IMP + Pi in the extracellular. HMR_4342, encoded by ENTPD2 or ENTPD1 or ENTPD3 or CANT1 or ENTPD5 or ENTPD8 or ENTPD4 or ENTPD6.
- guanosine + H2O -> NH3 + xanthosine in the cytosol. HMR_5394, no gene assigned.
- dUMP + H2O -> deoxyuridine + Pi in the mitochondria. HMR_6626, encoded by NT5C or NT5M.
- 0.3 dATP + 0.2 dCTP + 0.2 dGTP + 0.3 dTTP -> DNA + PPi in the cytosol. HMR_7160, encoded by REV3L or POLA2 or POLQ or POLD1 or POLB or POLD3 or POLE2 or POLI or POLA1 or POLD2 or RFC5 or TENT4A or POLE4 or POLK or POLM or POLN or MYBBP1A or POLG or POLE3 or POLL or POLH or POLD4 or POLE or POLG2.
- DNA + H2O -> 0.3 dAMP + 0.2 dCMP + 0.2 dGMP + 0.3 dTMP in the cytosol. HMR_7163, encoded by RAD1 or RAD9A or TREX2 or TREX1.
- 0.18 ATP + 0.3 CTP + 0.34 GTP + 0.18 UTP -> PPi + RNA in the cytosol. HMR_7161, encoded by POLR2J or POLR3B or RIPOR1 or POLR2B or POLR3E or POLR1H or POLR1A or TUT7 or PAPOLA or POLR2E or POLRMT or POLR2F or POLR2C or POLR2I or MTPAP or POLR3G or PAPOLG or POLR3GL or POLR1B or POLR3F or TUT4 or POLR1E or POLR2D or POLR2K or POLR3A or TUT1 or POLR3K or POLR2H or TENT2 or POLR2G or POLR3D or POLR1C or REG3A or POLR2L or NQO1 or POLR2A or POLR3C or POLR1D or PAPOLB.
- H2O + RNA -> 0.18 AMP + 0.3 CMP + 0.34 GMP + 0.18 UMP in the cytosol. HMR_7164, encoded by RAD1 or RAD9A or TREX2 or TREX1.
- ADP + GTP -> ATP + GDP in the nucleus. HMR_7882, encoded by NME1-NME2 or NME1.
- cGMP + H2O -> GMP in the nucleus. HMR_8083, encoded by PDE4A or PDE8A or PDE6C or PDE4C or PDE10A or PDE8B or PDE4D or PDE1A or PDE1B or PDE11A or PDE6A or PDE6B or IL18BP or PDE5A or PDE6H or PDE3B or PDE1C or PDE6D or PDE9A or PDE7B or PDE3A or PDE4B or PDE6G or PDE2A or PDE7A.
- cGMP + H2O -> GMP in the Golgi apparatus. HMR_8085, encoded by PDE4A or PDE8A or PDE6C or PDE4C or PDE10A or PDE8B or PDE4D or PDE1A or PDE1B or PDE11A or PDE6A or PDE6B or IL18BP or PDE5A or PDE6H or PDE3B or PDE1C or PDE6D or PDE9A or PDE7B or PDE3A or PDE4B or PDE6G or PDE2A or PDE7A.
- cAMP + H2O -> AMP in the Golgi apparatus. HMR_8087, encoded by PDE4A or PDE8A or PDE6C or PDE4C or PDE10A or PDE8B or PDE4D or PDE1A or PDE1B or PDE11A or PDE6A or PDE6B or IL18BP or PDE5A or PDE6H or PDE3B or PDE1C or PDE6D or PDE9A or PDE7B or PDE3A or PDE4B or PDE6G or PDE2A or PDE7A.
- ADP-glucose + H2O -> AMP + glucose-1-phosphate in the cytosol. HMR_8443, encoded by NUDT5 or NUDT9 or ADPRM.
- ADP-mannose + H2O -> AMP + mannose-1-phosphate in the cytosol. HMR_8444, encoded by NUDT5 or NUDT9 or ADPRM.
- ATP + cytidine -> ADP + CMP in the mitochondria. HMR_8445, no gene assigned.
- ATP + 2 H2O -> AMP + 2 Pi in the extracellular. HMR_8474, encoded by ENTPD2 or ENTPD1 or ENTPD3 or CANT1 or ENTPD5 or ENTPD8 or ENTPD4 or ENTPD6.
- H+ + NADPH + oxidized thioredoxin -> NADP+ + thioredoxin in the mitochondria. HMR_8482, encoded by TXNRD2 or TXNRD3 or TXNRD1.
- ATP + inosine -> ADP + IMP in the mitochondria. HMR_8484, no gene assigned.
- H2O + UDP -> Pi + UMP in the Golgi apparatus. HMR_8485, encoded by CANT1 or ENTPD4 or ENTPD6.
- H2O + UMP -> Pi + uridine in the extracellular. HMR_8487, encoded by NT5E or NT5C3A.
- ATP + GDP -> ADP + GTP in the nucleus. (reversible), encoded by NME1-NME2 or NME1.
- ATP + UDP -> ADP + UTP in the nucleus. (reversible), encoded by NME1-NME2 or NME1.
- ADP + UTP -> ATP + UDP in the nucleus. HMR_7884, encoded by NME1-NME2 or NME1.
- 5,6-Dihydrouracil + NAD+ -> H+ + NADH + uracil in the cytosol. HMR_4344, no gene assigned.
- 2-deoxy-D-ribose-1-phosphate + uracil -> deoxyuridine + Pi in the cytosol. HMR_4680, encoded by UPP2 or UPP1.
- deoxyuridine + Pi -> 2-deoxy-D-ribose-1-phosphate + uracil in the cytosol. (reversible), encoded by UPP2 or UPP1.
- H+ + NADH + uracil -> 5,6-Dihydrouracil + NAD+ in the cytosol. (reversible), no gene assigned.
- ADP + dITP -> ATP + dIDP in the cytosol. HMR_7878, encoded by NME1-NME2 or NME3 or NME4 or NME5 or NME2P1 or NME7 or NME6 or NME1 or NME2.
- ATP + dIDP -> ADP + dITP in the cytosol. (reversible), encoded by NME1-NME2 or NME3 or NME4 or NME5 or NME2P1 or NME7 or NME6 or NME1 or NME2.
- ADP + dITP -> ATP + dIDP in the nucleus. HMR_7881, encoded by NME1-NME2 or NME1.
- ATP + dIDP -> ADP + dITP in the nucleus. (reversible), encoded by NME1-NME2 or NME1.
- ADP + CTP -> ATP + CDP in the nucleus. HMR_7885, encoded by NME1-NME2 or NME1.
- ATP + CDP -> ADP + CTP in the nucleus. (reversible), encoded by NME1-NME2 or NME1.
- ADP + dTTP -> ATP + dTDP in the nucleus. HMR_7887, encoded by NME1-NME2 or NME1.
- ATP + dTDP -> ADP + dTTP in the nucleus. (reversible), encoded by NME1-NME2 or NME1.
- ADP + dGTP -> ATP + dGDP in the nucleus. HMR_7888, encoded by NME1-NME2 or NME1.
- ATP + dGDP -> ADP + dGTP in the nucleus. (reversible), encoded by NME1-NME2 or NME1.
- ADP + dUTP -> ATP + dUDP in the nucleus. HMR_7889, encoded by NME1-NME2 or NME1.
- ATP + dUDP -> ADP + dUTP in the nucleus. (reversible), encoded by NME1-NME2 or NME1.
- ADP + dCTP -> ATP + dCDP in the nucleus. HMR_7891, encoded by NME1-NME2 or NME1.
- ATP + dCDP -> ADP + dCTP in the nucleus. (reversible), encoded by NME1-NME2 or NME1.
- ADP + dATP -> ATP + dADP in the nucleus. HMR_7892, encoded by NME1-NME2 or NME1.
- ATP + dADP -> ADP + dATP in the nucleus. (reversible), encoded by NME1-NME2 or NME1.
- ADP + ITP -> ATP + IDP in the nucleus. HMR_7893, encoded by NME1-NME2 or NME1.
- ATP + IDP -> ADP + ITP in the nucleus. (reversible), encoded by NME1-NME2 or NME1.
- ADP + dCMP -> ATP + deoxycytidine in the mitochondria. HMR_8477, no gene assigned.
- ATP + deoxycytidine -> ADP + dCMP in the mitochondria. (reversible), no gene assigned.
- dADP + dGDP -> dATP + dGMP in the mitochondria. HMR_8481, no gene assigned.
- dATP + dGMP -> dADP + dGDP in the mitochondria. (reversible), no gene assigned.